One subsystem of AGORA2 Escherichia coli EC302 04, a genome-scale metabolic model of Escherichia coli EC302 04, version 2.01: 205 reactions and 74 genes (part 2 of 2).

105. isotetradecanoyl-glycerol-3-phosphate O-acyltransferase, EC 2.3.1.15
   Glycerol 3-phosphate + H+ + fa1coa,Iso-C14:0 CoA Isotetradecanoyl-CoA → 1-isotetradecanoyl-sn-glycerol 3-phosphate (12-methyl-tridecanoyl, iso-C14) + CoA  (cytosol)
   Genes: (C381_RS01250 or WP_001272796.1) or (C381_RS15495 and C381_RS12325)

106. isotetradecanoyl-1-acylglycerol-3-phosphate O-acyltransferase, EC 2.3.1.51
   1-isotetradecanoyl-sn-glycerol 3-phosphate (12-methyl-tridecanoyl, iso-C14) + fa1coa,Iso-C14:0 CoA Isotetradecanoyl-CoA → CoA + H+ + 1,2-diisotetradecanoyl-sn-glycerol 3-phosphate (12-methyl-tridecanoyl, iso-C14)  (cytosol)
   Genes: WP_000965712.1 or C381_RS12085

107. isotetradecanoyl-phosphatidate cytidylyltransferase, EC 2.7.7.41
   CTP + H+ + 1,2-diisotetradecanoyl-sn-glycerol 3-phosphate (12-methyl-tridecanoyl, iso-C14) → CDP-1,2-diisotetradecanoylglycerol (12-methyl-tridecanoyl, iso-C14) + Diphosphate  (cytosol)
   Genes: C381_RS03310 or C381_RS10875 or WP_000922437.1

108. isotetradecanoyl-CDPdiacylglycerolsn-glycerol-3-phosphate 3-phosphatidyltransferase, EC 2.7.8.5
   CDP-1,2-diisotetradecanoylglycerol (12-methyl-tridecanoyl, iso-C14) + Glycerol 3-phosphate → CMP + H+ + Phosphatidylglycerophosphate (12-methyltridecanoyl, iso-C14)  (cytosol)
   Genes: C381_RS10880 or C381_RS20270 or WP_001160187.1

109. isotetradecanoyl-Phosphatidylglycerophosphate phosphohydrolase, EC 3.1.3.27
   H2O + Phosphatidylglycerophosphate (12-methyltridecanoyl, iso-C14) → Phosphatidylglycerol (12-methyltridecanoyl, iso-C14) + phosphate  (cytosol)
   Genes: (C381_RS19225 or WP_000154043.1) or (C381_RS11365 or WP_001256550.1)

110. isotetradecanoyl-CDPdiacylglycerol-serine O-phosphatidyltransferase, EC 2.7.8.8
   CDP-1,2-diisotetradecanoylglycerol (12-methyl-tridecanoyl, iso-C14) + L-serine → CMP + H+ + Phosphatidylserine (12-methyl-tridecanoyl, iso-C14)  (cytosol)
   Genes: C381_RS22280

111. isotetradecanoyl-phosphatidylserine decarboxylase, EC 4.1.1.65
   H+ + Phosphatidylserine (12-methyl-tridecanoyl, iso-C14) → CO2 + Phosphatidylethanolamine (12-methyl-tridecanoyl, iso-C14)  (cytosol)
   Genes: C381_RS00670

112. isopentadecanoyl-glycerol-3-phosphate O-acyltransferase, EC 2.3.1.15
   Glycerol 3-phosphate + H+ + fa3coa,Iso-C15:0 CoA Isopentadecanoyl-CoA → 1-isopentadecanoyl-sn-glycerol 3-phosphate (13-methyl-tetradecanoyl, iso-C15) + CoA  (cytosol)
   Genes: (WP_001272796.1 or C381_RS01250) or (C381_RS12325 and C381_RS15495)

113. isopentadecanoyl-1-acylglycerol-3-phosphate O-acyltransferase, EC 2.3.1.51
   1-isopentadecanoyl-sn-glycerol 3-phosphate (13-methyl-tetradecanoyl, iso-C15) + fa3coa,Iso-C15:0 CoA Isopentadecanoyl-CoA → CoA + H+ + 1,2-diisopentadecanoyl-sn-glycerol 3-phosphate (13-methyl-tetradecanoyl, iso-C15)  (cytosol)
   Genes: WP_000965712.1 or C381_RS12085

114. isopentadecanoyl-phosphatidate cytidylyltransferase, EC 2.7.7.41
   CTP + H+ + 1,2-diisopentadecanoyl-sn-glycerol 3-phosphate (13-methyl-tetradecanoyl, iso-C15) → CDP-1,2-diisopentadecanoylglycerol (13-methyl-tetradecanoyl, iso-C15) + Diphosphate  (cytosol)
   Genes: WP_000922437.1 or C381_RS10875 or C381_RS03310

115. isopentadecanoyl-CDPdiacylglycerolsn-glycerol-3-phosphate 3-phosphatidyltransferase, EC 2.7.8.5
   CDP-1,2-diisopentadecanoylglycerol (13-methyl-tetradecanoyl, iso-C15) + Glycerol 3-phosphate → CMP + H+ + Phosphatidylglycerophosphate (13-methyltetradecanoyl, iso-C15)  (cytosol)
   Genes: C381_RS20270 or C381_RS10880 or WP_001160187.1

116. isopentadecanoyl-Phosphatidylglycerophosphate phosphohydrolase, EC 3.1.3.27
   H2O + Phosphatidylglycerophosphate (13-methyltetradecanoyl, iso-C15) → Phosphatidylglycerol (13-methyltetradecanoyl, iso-C15) + phosphate  (cytosol)
   Genes: (WP_000154043.1 or C381_RS19225) or (C381_RS11365 or WP_001256550.1)

117. isopentadecanoyl-CDPdiacylglycerol-serine O-phosphatidyltransferase, EC 2.7.8.8
   CDP-1,2-diisopentadecanoylglycerol (13-methyl-tetradecanoyl, iso-C15) + L-serine → CMP + H+ + Phosphatidylserine (13-methyl-tetradecanoyl, iso-C15)  (cytosol)
   Genes: C381_RS22280

118. isopentadecanoyl-phosphatidylserine decarboxylase, EC 4.1.1.65
   H+ + Phosphatidylserine (13-methyl-tetradecanoyl, iso-C15) → CO2 + Phosphatidylethanolamine (13-methyl-tetradecanoyl, iso-C15)  (cytosol)
   Genes: C381_RS00670

119. isohexadecanoyl-glycerol-3-phosphate O-acyltransferase, EC 2.3.1.15
   Glycerol 3-phosphate + H+ + fa6coa,Iso-C16:0 CoA Isohexadecanoyl-CoA → 1-isohexadecanoyl-sn-glycerol 3-phosphate (14-methyl-pentadecanoyl, iso-C16) + CoA  (cytosol)
   Genes: (WP_001272796.1 or C381_RS01250) or (C381_RS15495 and C381_RS12325)

120. isohexadecanoyl-1-acylglycerol-3-phosphate O-acyltransferase, EC 2.3.1.51
   1-isohexadecanoyl-sn-glycerol 3-phosphate (14-methyl-pentadecanoyl, iso-C16) + fa6coa,Iso-C16:0 CoA Isohexadecanoyl-CoA → CoA + H+ + 1,2-diisohexadecanoyl-sn-glycerol 3-phosphate (14-methyl-pentadecanoyl, iso-C16)  (cytosol)
   Genes: C381_RS12085 or WP_000965712.1

121. isohexadecanoyl-phosphatidate cytidylyltransferase, EC 2.7.7.41
   CTP + H+ + 1,2-diisohexadecanoyl-sn-glycerol 3-phosphate (14-methyl-pentadecanoyl, iso-C16) → CDP-1,2-diisohexadecanoylglycerol (14-methyl-pentadecanoyl, iso-C16) + Diphosphate  (cytosol)
   Genes: WP_000922437.1 or C381_RS10875 or C381_RS03310

122. isohexadecanoyl-CDPdiacylglycerolsn-glycerol-3-phosphate 3-phosphatidyltransferase, EC 2.7.8.5
   CDP-1,2-diisohexadecanoylglycerol (14-methyl-pentadecanoyl, iso-C16) + Glycerol 3-phosphate → CMP + H+ + Phosphatidylglycerophosphate (14-methylpentadecanoyl, iso-C16)  (cytosol)
   Genes: WP_001160187.1 or C381_RS20270 or C381_RS10880

123. isohexadecanoyl-Phosphatidylglycerophosphate phosphohydrolase, EC 3.1.3.27
   H2O + Phosphatidylglycerophosphate (14-methylpentadecanoyl, iso-C16) → Phosphatidylglycerol (14-methylpentadecanoyl, iso-C16) + phosphate  (cytosol)
   Genes: (C381_RS19225 or WP_000154043.1) or (WP_001256550.1 or C381_RS11365)

124. isohexadecanoyl-CDPdiacylglycerol-serine O-phosphatidyltransferase, EC 2.7.8.8
   CDP-1,2-diisohexadecanoylglycerol (14-methyl-pentadecanoyl, iso-C16) + L-serine → CMP + H+ + Phosphatidylserine (14-methyl-pentadecanoyl, iso-C16)  (cytosol)
   Genes: C381_RS22280

125. isohexadecanoyl-phosphatidylserine decarboxylase, EC 4.1.1.65
   H+ + Phosphatidylserine (14-methyl-pentadecanoyl, iso-C16) → CO2 + Phosphatidylethanolamine (14-methyl-pentadecanoyl, iso-C16)  (cytosol)
   Genes: C381_RS00670

126. isoheptadecanoyl-glycerol-3-phosphate O-acyltransferase, EC 2.3.1.15
   Glycerol 3-phosphate + fa11coa, Iso-C17:0 CoA Isoheptadecanoyl-CoA → 1-isoheptadecanoyl-sn-glycerol 3-phosphate (15-methyl-hexadecanoyl, iso-C17) + CoA  (cytosol)
   Genes: (C381_RS01250 or WP_001272796.1) or (C381_RS15495 and C381_RS12325)

127. isoheptadecanoyl-1-acylglycerol-3-phosphate O-acyltransferase, EC 2.3.1.51
   1-isoheptadecanoyl-sn-glycerol 3-phosphate (15-methyl-hexadecanoyl, iso-C17) + fa11coa, Iso-C17:0 CoA Isoheptadecanoyl-CoA → CoA + 1,2-diisoheptadecanoyl-sn-glycerol 3-phosphate (15-methyl-hexadecanoyl, iso-C17)  (cytosol)
   Genes: WP_000965712.1 or C381_RS12085

128. isoheptadecanoyl-phosphatidate cytidylyltransferase, EC 2.7.7.41
   CTP + H+ + 1,2-diisoheptadecanoyl-sn-glycerol 3-phosphate (15-methyl-hexadecanoyl, iso-C17) → CDP-1,2-diisoheptadecanoylglycerol (15-methyl-hexadecanoyl, iso-C17) + Diphosphate  (cytosol)
   Genes: WP_000922437.1 or C381_RS10875 or C381_RS03310

129. isoheptadecanoyl-CDPdiacylglycerolsn-glycerol-3-phosphate 3-phosphatidyltransferase, EC 2.7.8.5
   CDP-1,2-diisoheptadecanoylglycerol (15-methyl-hexadecanoyl, iso-C17) + Glycerol 3-phosphate → CMP + H+ + Phosphatidylglycerophosphate (15-methyl-hexadecanoyl, iso-C17)  (cytosol)
   Genes: WP_001160187.1 or C381_RS20270 or C381_RS10880

130. isoheptadecanoyl-Phosphatidylglycerophosphate phosphohydrolase, EC 3.1.3.27
   H2O + Phosphatidylglycerophosphate (15-methyl-hexadecanoyl, iso-C17) → Phosphatidylglycerol (15-methyl-hexadecanoyl, iso-C17) + phosphate  (cytosol)
   Genes: (WP_000154043.1 or C381_RS19225) or (C381_RS11365 or WP_001256550.1)

131. isoheptadecanoyl-CDPdiacylglycerol-serine O-phosphatidyltransferase, EC 2.7.8.8
   CDP-1,2-diisoheptadecanoylglycerol (15-methyl-hexadecanoyl, iso-C17) + L-serine → CMP + H+ + Phosphatidylserine (15-methyl-hexadecanoyl, iso-C17)  (cytosol)
   Genes: C381_RS22280

132. isoheptadecanoyl-phosphatidylserine decarboxylase, EC 4.1.1.65
   H+ + Phosphatidylserine (15-methyl-hexadecanoyl, iso-C17) → CO2 + Phosphatidylethanolamine (15-methyl-hexadecanoyl, iso-C17)  (cytosol)
   Genes: C381_RS00670

133. glycerol-3-phosphate cytidylyltransferase, EC 2.7.7.39
   CTP + Glycerol 3-phosphate + H+ → CDPglycerol + Diphosphate  (cytosol)
   Genes: C381_RS21245

134. Glycerol-3-Phosphate Dehydrogenase (NAD), EC 1.1.1.94
   Glycerol 3-phosphate + NAD+ ⇌ Dihydroxyacetone phosphate + H+ + NADH  (cytosol)
   Genes: C381_RS04795 or C381_RS04795

135. Alkaline Phosphatase, EC 3.1.3.1
   Dihydroxyacetone phosphate + H2O → glycerone + phosphate  (cytosol)
   Genes: C381_RS19040 or WP_000814388.1

136. Acyl-CoA:glycerone-phosphate O-acyltransferase
   Acyl coenzyme A + Dihydroxyacetone phosphate ⇌ 1-acylglycerone 3-phosphate(2-) + CoA + H+  (cytosol)
   Genes: WP_001122786.1 or C381_RS01440

137. glycerol-3-phosphate dehydrogenase (NADP), EC 1.1.1.94
   Glycerol 3-phosphate + NADP+ → Dihydroxyacetone phosphate + H+ + NADPH  (cytosol)
   Genes: C381_RS04795 or C381_RS04795

138. glycerol-3-phosphate dehydrogenase (ubiquinone-8), EC 1.1.99.5
   Glycerol 3-phosphate + Ubiquinone-8 → Dihydroxyacetone phosphate + Ubiquinol-8  (cytosol)
   Genes: WP_000448123.1

139. glycerol-3-phosphate dehydrogenase (menaquinone-8), EC 1.1.99.5
   Glycerol 3-phosphate + Menaquinone 8 → Dihydroxyacetone phosphate + Menaquinol 8  (cytosol)
   Genes: C381_RS17310 or (C381_RS02640 and (C381_RS02645 or WP_001209892.1))

140. glycerol-3-phosphate dehydrogenase (demethylmenaquinone-8), EC 1.1.99.5
   2-Demethylmenaquinone 8 + Glycerol 3-phosphate → 2-Demethylmenaquinol 8 + Dihydroxyacetone phosphate  (cytosol)
   Genes: C381_RS17310 or ((C381_RS02645 or WP_001209892.1) and C381_RS02640)

141. glycerol 3 phosphate dehydrogenase FAD irreversible
   FAD + Glycerol 3-phosphate → Dihydroxyacetone phosphate + FADH2  (cytosol)
   Genes: (C381_RS02645 or WP_001209892.1) or C381_RS17310 or C381_RS02640 or WP_000448123.1

142. Phosphatidylserine syntase (n-C14:0), EC 2.7.8.8
   CDP-1,2-ditetradecanoylglycerol + L-serine → CMP + H+ + phosphatidylserine (ditetradecanoyl, n-C14:0)  (cytosol)
   Genes: C381_RS22280

143. Phosphatidylserine decarboxylase (n-C14:0), EC 4.1.1.65
   H+ + phosphatidylserine (ditetradecanoyl, n-C14:0) → CO2 + phosphatidylethanolamine (ditetradecanoyl, n-C14:0)  (cytosol)
   Genes: C381_RS00670

144. N-Acyl-L-amino-acid amidohydrolase
   N-Acyl-L-amino acid + H2O ⇌ R total + H+ + L-2-Amino acid  (cytosol)
   Genes: WP_001277792.1

145. 6-carboxyhexanoate-CoA ligase, EC 6.2.1.14
   ATP + CoA + Pimelate → AMP + Pimeloyl-CoA + Diphosphate  (cytosol)

146. diacylglycerol kinase (n-C12:0), EC 2.7.1.107
   1,2-Diacyl-sn-glycerol (didodecanoyl, n-C12:0) + ATP → ADP + H+ + 1,2-didodecanoyl-sn-glycerol 3-phosphate  (cytosol)
   Genes: WP_000002913.1 or C381_RS01245

147. diacylglycerol kinase (n-C14:0), EC 2.7.1.107
   1,2-Diacyl-sn-glycerol (ditetradecanoyl, n-C14:0) + ATP → ADP + H+ + 1,2-ditetradecanoyl-sn-glycerol 3-phosphate  (cytosol)
   Genes: WP_000002913.1 or C381_RS01245

148. diacylglycerol kinase (n-C14:1), EC 2.7.1.107
   1,2-Diacyl-sn-glycerol (ditetradec-7-enoyl, n-C14:1) + ATP → ADP + H+ + 1,2-ditetradec-7-enoyl-sn-glycerol 3-phosphate  (cytosol)
   Genes: C381_RS01245 or WP_000002913.1

149. diacylglycerol kinase (n-C16:0), EC 2.7.1.107
   1,2-Diacyl-sn-glycerol (dihexadecanoyl, n-C16:0) + ATP → ADP + H+ + 1,2-dihexadecanoyl-sn-glycerol 3-phosphate  (cytosol)
   Genes: WP_000002913.1 or C381_RS01245

150. diacylglycerol kinase (n-C16:1), EC 2.7.1.107
   1,2-Diacyl-sn-glycerol (dihexadec-9-enoyl, n-C16:1) + ATP → ADP + H+ + 1,2-dihexadec-9-enoyl-sn-glycerol 3-phosphate  (cytosol)
   Genes: C381_RS01245 or WP_000002913.1

151. diacylglycerol kinase (n-C18:0), EC 2.7.1.107
   1,2-Diacyl-sn-glycerol (dioctadecanoyl, n-C18:0) + ATP → ADP + H+ + 1,2-dioctadecanoyl-sn-glycerol 3-phosphate  (cytosol)
   Genes: WP_000002913.1 or C381_RS01245

152. diacylglycerol kinase (n-C18:1), EC 2.7.1.107
   1,2-Diacyl-sn-glycerol (dioctadec-11-enoyl, n-C18:1) + ATP → ADP + H+ + 1,2-dioctadec-11-enoyl-sn-glycerol 3-phosphate  (cytosol)
   Genes: WP_000002913.1 or C381_RS01245

153. Ethanolamine-Phosphate Cytidylyltransferase, EC 2.7.7.14
   (2-Aminoethyl)phosphonate + CTP + H+ → CMP-2-aminoethylphosphonate + Diphosphate  (cytosol)
   Genes: C381_RS07910

154. Glycerophosphodiester Phosphodiesterase (Glycerophosphocholine), EC 3.1.4.2, 3.1.4.46
   sn-Glycero-3-phosphocholine + H2O → Choline + Glycerol 3-phosphate + H+  (cytosol)
   Genes: (WP_000779079.1 or WP_000073586.1 or C381_RS17400) or C381_RS02630

155. Choline dehydrogenase (NADP)
   Choline + NADP+ ⇌ betaine aldehyde + H+ + NADPH  (cytosol)
   Genes: WP_032357547.1 or C381_RS15905 or C381_RS10020 or C381_RS18780 or WP_000645211.1 or C381_RS21920 or C381_RS11585 or WP_001058800.1 or C381_RS00110

156. Phosphatidylcholine:Sterol O-Acyltransferase, EC 2.3.1.43
   cholesterol + Phosphatidylcholine → lysophosphatidylcholine + cholesterol ester  (cytosol)
   Genes: WP_000118793.1 or C381_RS05630 or WP_000524936.1

157. Lysolecithin 2,3-acylmutase
   2-Acyl-Sn-Glycero-3-Phosphocholine ⇌ lysophosphatidylcholine  (cytosol)
   Genes: C381_RS12885 or WP_000071137.1

158. anteisoheptadecanoyl-Diacylglycerol kinase, EC 2.7.1.107
   1,2-Dianteisoheptadecanoyl-sn-glycerol + ATP → ADP + H+ + 1,2-dianteisoheptadecanoyl-sn-glycerol 3-phosphate (14-methyl-hexadecanoyl, anteiso-C17)  (cytosol)
   Genes: C381_RS01245 or WP_000002913.1

159. anteisopentadecanoyl-Diacylglycerol kinase, EC 2.7.1.107
   1,2-Dianteisopentadecanoyl-sn-glycerol + ATP → ADP + H+ + 1,2-dianteisopentadecanoyl-sn-glycerol 3-phosphate (12-methyl-tetradecanoyl, anteiso-C15)  (cytosol)
   Genes: C381_RS01245 or WP_000002913.1

160. isoheptadecanoyl-Diacylglycerol kinase, EC 2.7.1.107
   1,2-Diisoheptadecanoyl-sn-glycerol + ATP → ADP + H+ + 1,2-diisoheptadecanoyl-sn-glycerol 3-phosphate (15-methyl-hexadecanoyl, iso-C17)  (cytosol)
   Genes: C381_RS01245 or WP_000002913.1

161. isohexadecanoyl-Diacylglycerol kinase, EC 2.7.1.107
   1,2-Diisohexadecanoyl-sn-glycerol + ATP → ADP + H+ + 1,2-diisohexadecanoyl-sn-glycerol 3-phosphate (14-methyl-pentadecanoyl, iso-C16)  (cytosol)
   Genes: WP_000002913.1 or C381_RS01245

162. isopentadecanoyl-Diacylglycerol kinase, EC 2.7.1.107
   1,2-Diisopentadecanoyl-sn-glycerol + ATP → ADP + H+ + 1,2-diisopentadecanoyl-sn-glycerol 3-phosphate (13-methyl-tetradecanoyl, iso-C15)  (cytosol)
   Genes: C381_RS01245 or WP_000002913.1

163. isotetradecanoyl-Diacylglycerol kinase, EC 2.7.1.107
   1,2-Diisotetradecanoyl-sn-glycerol + ATP → ADP + H+ + 1,2-diisotetradecanoyl-sn-glycerol 3-phosphate (12-methyl-tridecanoyl, iso-C14)  (cytosol)
   Genes: C381_RS01245 or WP_000002913.1

164. Lysophospholipase L1 (2-acylglycerophosphoethanolamine, n-C12:0), EC 3.1.1.5
   1-Acyl-sn-glycero-3-phosphoethanolamine (n-C12:0) + H2O → laurate + sn-Glycero-3-phosphoethanolamine + H+  (cytosol)
   Genes: WP_000487671.1 or C381_RS16415

165. Glycerophosphodiester phosphodiesterase (Glycerophosphoethanolamine), EC 3.1.4.46
   sn-Glycero-3-phosphoethanolamine + H2O → Ethanolamine + Glycerol 3-phosphate + H+  (cytosol)
   Genes: (WP_000073586.1 or C381_RS17400 or WP_000779079.1) or C381_RS02630

166. Lysophospholipase L1 (2-acylglycerophosphoethanolamine, n-C14:0), EC 3.1.1.5
   1-Acyl-sn-glycero-3-phosphoethanolamine (n-C14:0) + H2O → sn-Glycero-3-phosphoethanolamine + H+ + tetradecanoate (n-C14:0)  (cytosol)
   Genes: C381_RS16415 or WP_000487671.1

167. Lysophospholipase L1 (2-acylglycerophosphoethanolamine, n-C14:1), EC 3.1.1.5
   1-Acyl-sn-glycero-3-phosphoethanolamine (n-C14:1) + H2O → sn-Glycero-3-phosphoethanolamine + H+ + tetradecenoate (n-C14:1)  (cytosol)
   Genes: WP_000487671.1 or C381_RS16415

168. Lysophospholipase L1 (2-acylglycerophosphoethanolamine, n-C16:0), EC 3.1.1.5
   1-Acyl-sn-glycero-3-phosphoethanolamine (n-C16:0) + H2O → sn-Glycero-3-phosphoethanolamine + H+ + Hexadecanoate (n-C16:0)  (cytosol)
   Genes: WP_000487671.1 or C381_RS16415

169. Lysophospholipase L1 (2-acylglycerophosphoethanolamine, n-C16:1), EC 3.1.1.5
   1-Acyl-sn-glycero-3-phosphoethanolamine (n-C16:1) + H2O → sn-Glycero-3-phosphoethanolamine + H+ + Hexadecenoate (n-C16:1)  (cytosol)
   Genes: WP_000487671.1 or C381_RS16415

170. Lysophospholipase L1 (2-acylglycerophosphoethanolamine, n-C18:0), EC 3.1.1.5
   1-Acyl-sn-glycero-3-phosphoethanolamine (n-C18:0) + H2O → sn-Glycero-3-phosphoethanolamine + H+ + octadecanoate (n-C18:0)  (cytosol)
   Genes: C381_RS16415 or WP_000487671.1

171. Lysophospholipase L1 (2-acylglycerophosphoethanolamine, n-C18:1), EC 3.1.1.5
   1-Acyl-sn-glycero-3-phosphoethanolamine (n-C18:1) + H2O → sn-Glycero-3-phosphoethanolamine + H+ + octadecenoate (n-C18:1)  (cytosol)
   Genes: WP_000487671.1 or C381_RS16415

172. Lysophospholipase L1 (2-acylglycerophosphoglycerol, n-C12:0), EC 3.1.1.5
   1-Acyl-sn-glycero-3-phosphoglycerol (n-C12:0) + H2O → laurate + Glycerophosphoglycerol + H+  (cytosol)
   Genes: WP_000487671.1 or C381_RS16415

173. Glycerophosphodiester phosphodiesterase (Glycerophosphoglycerol), EC 3.1.4.46
   Glycerophosphoglycerol + H2O → Glycerol 3-phosphate + Glycerol + H+  (cytosol)
   Genes: (C381_RS17400 or WP_000073586.1 or WP_000779079.1) or C381_RS02630

174. Lysophospholipase L1 (2-acylglycerophosphoglycerol, n-C14:0), EC 3.1.1.5
   1-Acyl-sn-glycero-3-phosphoglycerol (n-C14:0) + H2O → Glycerophosphoglycerol + H+ + tetradecanoate (n-C14:0)  (cytosol)
   Genes: WP_000487671.1 or C381_RS16415

175. Lysophospholipase L1 (2-acylglycerophosphoglycerol, n-C14:1), EC 3.1.1.5
   1-Acyl-sn-glycero-3-phosphoglycerol (n-C14:1) + H2O → Glycerophosphoglycerol + H+ + tetradecenoate (n-C14:1)  (cytosol)
   Genes: C381_RS16415 or WP_000487671.1

176. Lysophospholipase L1 (2-acylglycerophosphoglycerol, n-C16:0), EC 3.1.1.5
   1-Acyl-sn-glycero-3-phosphoglycerol (n-C16:0) + H2O → Glycerophosphoglycerol + H+ + Hexadecanoate (n-C16:0)  (cytosol)
   Genes: C381_RS16415 or WP_000487671.1

177. Lysophospholipase L1 (2-acylglycerophosphoglycerol, n-C16:1), EC 3.1.1.5
   1-Acyl-sn-glycero-3-phosphoglycerol (n-C16:1) + H2O → Glycerophosphoglycerol + H+ + Hexadecenoate (n-C16:1)  (cytosol)
   Genes: WP_000487671.1 or C381_RS16415

178. Lysophospholipase L1 (2-acylglycerophosphoglycerol, n-C18:0), EC 3.1.1.5
   1-Acyl-sn-glycero-3-phosphoglycerol (n-C18:0) + H2O → Glycerophosphoglycerol + H+ + octadecanoate (n-C18:0)  (cytosol)
   Genes: C381_RS16415 or WP_000487671.1

179. Lysophospholipase L1 (2-acylglycerophosphoglycerol, n-C18:1), EC 3.1.1.5
   1-Acyl-sn-glycero-3-phosphoglycerol (n-C18:1) + H2O → Glycerophosphoglycerol + H+ + octadecenoate (n-C18:1)  (cytosol)
   Genes: C381_RS16415 or WP_000487671.1

180. Lysophospholipase L2 (2-acylglycerophosphotidate, n-C12:0), EC 3.1.1.5
   2-dodecanoyl-sn-glycerol 3-phosphate + H2O → laurate + Glycerol 3-phosphate + 2 H+  (cytosol)
   Genes: WP_000487671.1 or C381_RS16415

181. Lysophospholipase L2 (2-acylglycerophosphotidate, n-C14:0), EC 3.1.1.5
   2-tetradecanoyl-sn-glycerol 3-phosphate + H2O → Glycerol 3-phosphate + 2 H+ + tetradecanoate (n-C14:0)  (cytosol)
   Genes: WP_000487671.1 or C381_RS16415

182. Lysophospholipase L2 (2-acylglycerophosphotidate, n-C14:1), EC 3.1.1.5
   2-tetradec-7-enoyl-sn-glycerol 3-phosphate + H2O → Glycerol 3-phosphate + 2 H+ + tetradecenoate (n-C14:1)  (cytosol)
   Genes: WP_000487671.1 or C381_RS16415

183. Lysophospholipase L2 (2-acylglycerophosphotidate, n-C16:0), EC 3.1.1.5
   2-hexadecanoyl-sn-glycerol 3-phosphate + H2O → Glycerol 3-phosphate + 2 H+ + Hexadecanoate (n-C16:0)  (cytosol)
   Genes: C381_RS16415 or WP_000487671.1

184. Lysophospholipase L2 (2-acylglycerophosphotidate, n-C16:1), EC 3.1.1.5
   2-hexadec-9-enoyl-sn-glycerol 3-phosphate + H2O → Glycerol 3-phosphate + 2 H+ + Hexadecenoate (n-C16:1)  (cytosol)
   Genes: C381_RS16415 or WP_000487671.1

185. Lysophospholipase L2 (2-acylglycerophosphotidate, n-C18:0), EC 3.1.1.5
   2-octadecanoyl-sn-glycerol 3-phosphate + H2O → Glycerol 3-phosphate + 2 H+ + octadecanoate (n-C18:0)  (cytosol)
   Genes: C381_RS16415 or WP_000487671.1

186. Lysophospholipase L2 (2-acylglycerophosphotidate, n-C18:1), EC 3.1.1.5
   2-octadec-11-enoyl-sn-glycerol 3-phosphate + H2O → Glycerol 3-phosphate + 2 H+ + octadecenoate (n-C18:1)  (cytosol)
   Genes: C381_RS16415 or WP_000487671.1

187. Lysophospholipase L2 (2-acylglycerophosphoethanolamine, n-C12:0), EC 3.1.1.5
   2-Acyl-sn-glycero-3-phosphoethanolamine (n-C12:0) + H2O → laurate + sn-Glycero-3-phosphoethanolamine + H+  (cytosol)
   Genes: C381_RS16415 or WP_000487671.1

188. Lysophospholipase L2 (2-acylglycerophosphoethanolamine, n-C14:0), EC 3.1.1.5
   2-Acyl-sn-glycero-3-phosphoethanolamine (n-C14:0) + H2O → sn-Glycero-3-phosphoethanolamine + H+ + tetradecanoate (n-C14:0)  (cytosol)
   Genes: WP_000487671.1 or C381_RS16415

189. Lysophospholipase L2 (2-acylglycerophosphoethanolamine, n-C14:1), EC 3.1.1.5
   2-Acyl-sn-glycero-3-phosphoethanolamine (n-C14:1) + H2O → sn-Glycero-3-phosphoethanolamine + H+ + tetradecenoate (n-C14:1)  (cytosol)
   Genes: WP_000487671.1 or C381_RS16415

190. Lysophospholipase L2 (2-acylglycerophosphoethanolamine, n-C16:0), EC 3.1.1.5
   2-Acyl-sn-glycero-3-phosphoethanolamine (n-C16:0) + H2O → sn-Glycero-3-phosphoethanolamine + H+ + Hexadecanoate (n-C16:0)  (cytosol)
   Genes: C381_RS16415 or WP_000487671.1

191. Lysophospholipase L2 (2-acylglycerophosphoethanolamine, n-C16:1), EC 3.1.1.5
   2-Acyl-sn-glycero-3-phosphoethanolamine (n-C16:1) + H2O → sn-Glycero-3-phosphoethanolamine + H+ + Hexadecenoate (n-C16:1)  (cytosol)
   Genes: C381_RS16415 or WP_000487671.1

192. Lysophospholipase L2 (2-acylglycerophosphoethanolamine, n-C18:0), EC 3.1.1.5
   2-Acyl-sn-glycero-3-phosphoethanolamine (n-C18:0) + H2O → sn-Glycero-3-phosphoethanolamine + H+ + octadecanoate (n-C18:0)  (cytosol)
   Genes: WP_000487671.1 or C381_RS16415

193. Lysophospholipase L2 (2-acylglycerophosphoethanolamine, n-C18:1), EC 3.1.1.5
   2-Acyl-sn-glycero-3-phosphoethanolamine (n-C18:1) + H2O → sn-Glycero-3-phosphoethanolamine + H+ + octadecenoate (n-C18:1)  (cytosol)
   Genes: WP_000487671.1 or C381_RS16415

194. Lysophospholipase L2 (2-acylglycerophosphoglycerol, n-C12:0), EC 3.1.1.5
   2-Acyl-sn-glycero-3-phosphoglycerol (n-C12:0) + H2O → laurate + Glycerophosphoglycerol + H+  (cytosol)
   Genes: WP_000487671.1 or C381_RS16415

195. Lysophospholipase L2 (2-acylglycerophosphoglycerol, n-C14:0), EC 3.1.1.5
   2-Acyl-sn-glycero-3-phosphoglycerol (n-C14:0) + H2O → Glycerophosphoglycerol + H+ + tetradecanoate (n-C14:0)  (cytosol)
   Genes: C381_RS16415 or WP_000487671.1

196. Lysophospholipase L2 (2-acylglycerophosphoglycerol, n-C14:1), EC 3.1.1.5
   2-Acyl-sn-glycero-3-phosphoglycerol (n-C14:1) + H2O → Glycerophosphoglycerol + H+ + tetradecenoate (n-C14:1)  (cytosol)
   Genes: WP_000487671.1 or C381_RS16415

197. Lysophospholipase L2 (2-acylglycerophosphoglycerol, n-C16:0), EC 3.1.1.5
   2-Acyl-sn-glycero-3-phosphoglycerol (n-C16:0) + H2O → Glycerophosphoglycerol + H+ + Hexadecanoate (n-C16:0)  (cytosol)
   Genes: C381_RS16415 or WP_000487671.1

198. Lysophospholipase L2 (2-acylglycerophosphoglycerol, n-C16:1), EC 3.1.1.5
   2-Acyl-sn-glycero-3-phosphoglycerol (n-C16:1) + H2O → Glycerophosphoglycerol + H+ + Hexadecenoate (n-C16:1)  (cytosol)
   Genes: C381_RS16415 or WP_000487671.1

199. Lysophospholipase L2 (2-acylglycerophosphoglycerol, n-C18:0), EC 3.1.1.5
   2-Acyl-sn-glycero-3-phosphoglycerol (n-C18:0) + H2O → Glycerophosphoglycerol + H+ + octadecanoate (n-C18:0)  (cytosol)
   Genes: C381_RS16415 or WP_000487671.1

200. Lysophospholipase L2 (2-acylglycerophosphoglycerol, n-C18:1), EC 3.1.1.5
   2-Acyl-sn-glycero-3-phosphoglycerol (n-C18:1) + H2O → Glycerophosphoglycerol + H+ + octadecenoate (n-C18:1)  (cytosol)
   Genes: C381_RS16415 or WP_000487671.1

201. Serine-phosphoethanolamine ethanolaminephosphohydrolase
   H2O + Serine phosphoethanolamine ⇌ O-phosphonatoethanaminium(1-) + H+ + L-serine  (cytosol)
   Genes: C381_RS24070 or C381_RS12185 or C381_RS23565

202. Phosphoethanolamine Cytidyltransferase, EC 2.7.7.14
   CTP + O-phosphonatoethanaminium(1-) + H+ → CDP-ethanolamine(1-) + Diphosphate  (cytosol)
   Genes: C381_RS07910

203. Alkyl Acylglycerol Phosphoethanolamine Transferase
   1-alkyl 2-acylglycerol + CDP-ethanolamine(1-) + H+ → 1-alkyl 2-acylglycerol 3-phosphoethanolamine + CMP + H2O  (cytosol)
   Genes: C381_RS03745 or WP_000964122.1

204. S-Adenosyl-L-Methionine:Ethanolamine-Phosphate N-Methyltransferase, EC 2.1.1.103
   S-Adenosyl-L-methionine + O-phosphonatoethanaminium(1-) ⇌ N-methylethanolaminium phosphate(1-) + S-Adenosyl-L-homocysteine + H+  (cytosol)
   Genes: WP_000139107.1

205. CTP:N-methylethanolamine-phosphate cytidylyltransferase
   N-methylethanolaminium phosphate(1-) + CTP + H+ ⇌ CDP-N-methylethanolamine + Diphosphate  (cytosol)
   Genes: C381_RS13665 or WP_000246138.1

Subsystem: Glycerophospholipid metabolism